Galactose metabolism in Bifidobacterium longum subsp. infantis
Subsystem of Bifidobacterium longum infantis ATCC 15697 (SysBioengLab/iLR578), a genome-scale metabolic model of Bifidobacterium longum subsp. infantis. It holds 7 reactions and 8 genes.

reaction | equation | compartment | EC | gene rule | PMID
LACZ: b-galactosidase | H2O + Lactose -> D-Galactose + D-glucose | cytosol | 3.2.1.23 | Blon_2016 or Blon_2334 | -
GALK: Galactokinase | ATP + D-Galactose -> ADP + (2R,3R,4S,5R,6R)-3,4,5-trihydroxy-6-(hydroxymethyl)oxan-2-yl phosphate + H+ | cytosol | 2.7.1.6 | Blon_2062 | -
GALT: Galactose-1-Phosphate Uridylyltransferase | (2R,3R,4S,5R,6R)-3,4,5-trihydroxy-6-(hydroxymethyl)oxan-2-yl phosphate + H+ + UTP <-> Diphosphate + UDP-D-galactose(2-) | cytosol | 2.7.7.10, 2.7.7.64 | Blon_2063 | -
UDPG4E: UDPglucose 4-Epimerase | UDPglucose <-> UDP-D-galactose(2-) | cytosol | 5.1.3.2 | Blon_2171 or Blon_0538 or Blon_0626 | -
UGLT: UDPglucose-Hexose-1-Phosphate Uridylyltransferase | (2R,3R,4S,5R,6R)-3,4,5-trihydroxy-6-(hydroxymethyl)oxan-2-yl phosphate + UDPglucose <-> D-Glucose 1-phosphate + UDP-D-galactose(2-) | cytosol | 2.7.7.12 | - | -
GALU: UTP-Glucose-1-Phosphate Uridylyltransferase | D-Glucose 1-phosphate + H+ + UTP <-> Diphosphate + UDPglucose | cytosol | 2.7.7.9 | Blon_1169 | -
TGBPA: Tagatose-bisphosphate aldolase | D-Tagatose 1,6-biphosphate <-> Dihydroxyacetone phosphate + Glyceraldehyde 3-phosphate | cytosol | 4.1.2.40 | - | -